Arginine biosynthesis - Cellulophaga baltica 18
KEGG pathway cbat00220
Organism: Cellulophaga baltica 18 (Prokaryotes > Bacteria > Bacteroidota > Cellulophaga)
The steps and any description are KEGG's general ones. This genome's genes are matched to them by orthology.
Class: Metabolism > Amino acid metabolism

Arginine biosynthesis, glutamate => acetylcitrulline => arginine (module M00845, partly present)
Step 1: L-Glutamate => N-Acetyl-L-glutamate. Reaction R00259. No gene is listed for this step.
Step 2: N-Acetyl-L-glutamate => N-Acetyl-L-glutamate 5-phosphate. ATP + N-Acetyl-L-glutamate <=> ADP + N-Acetyl-L-glutamate 5-phosphate (R02649, EC 2.7.2.8). Catalysed by acetylglutamate kinase: M666_02660.
Step 3: N-Acetyl-L-glutamate 5-phosphate => N-Acetyl-L-glutamate 5-semialdehyde. N-Acetyl-L-glutamate 5-semialdehyde + Orthophosphate + NADP+ <=> N-Acetyl-L-glutamate 5-phosphate + NADPH + H+ (R03443, EC 1.2.1.38). Catalysed by N-acetyl-gamma-glutamyl-phosphate reductase: M666_02630.
Step 4: N-Acetyl-L-glutamate 5-semialdehyde => N-Acetylornithine. N-Acetylornithine + 2-Oxoglutarate <=> N-Acetyl-L-glutamate 5-semialdehyde + L-Glutamate (R02283, EC 2.6.1.11). Catalysed by acetylornithine/N-succinyldiaminopimelate aminotransferase: M666_02640, M666_10890.
Step 5: N-Acetylornithine + Carbamoyl phosphate => N-Acetyl-L-citrulline. Reaction R07245. No gene is listed for this step.
Step 6: N-Acetyl-L-citrulline => L-Citrulline. N-Acetyl-L-citrulline + H2O <=> Acetate + L-Citrulline (R09107, EC 3.5.1.16). Catalysed by acetylornithine deacetylase: M666_02665.
Step 7: L-Citrulline + L-Aspartate => N-(L-Arginino)succinate. ATP + L-Citrulline + L-Aspartate <=> AMP + Diphosphate + N-(L-Arginino)succinate (R01954, EC 6.3.4.5). Catalysed by argininosuccinate synthase: M666_02620.
Step 8: N-(L-Arginino)succinate => L-Arginine + Fumarate. N-(L-Arginino)succinate <=> Fumarate + L-Arginine (R01086, EC 4.3.2.1). Catalysed by argininosuccinate lyase: M666_02670.

Ornithine-ammonia cycle (module M00978, partly present)
Step 1: Ammonia => L-Glutamine. ATP + L-Glutamate + Ammonia <=> ADP + Orthophosphate + L-Glutamine (R00253, EC 6.3.1.2). Catalysed by glutamine synthetase: M666_19395, M666_19400.
Step 2: L-Glutamine => Carbamoyl phosphate. 2 ATP + L-Glutamine + HCO3- + H2O <=> 2 ADP + Orthophosphate + L-Glutamate + Carbamoyl phosphate (R00575, EC 6.3.5.5). Catalysed by carbamoyl-phosphate synthase large subunit: M666_18155; carbamoyl-phosphate synthase small subunit: M666_00880.
Step 3: Carbamoyl phosphate => L-Citrulline. Reaction R01398. No gene is listed for this step.
Step 4: L-Citrulline => N-(L-Arginino)succinate. Reaction R01954 (M666_02620), as in step 7 of module M00845.
Step 5: N-(L-Arginino)succinate => L-Arginine. Reaction R01086 (M666_02670), as in step 8 of module M00845.
Step 6: L-Arginine => CO2 + Ammonia. Reaction R13308. No gene is listed for this step.

Further reactions
N-Acetylornithine => L-Ornithine. N-Acetylornithine + H2O <=> Acetate + L-Ornithine (R00669, EC 3.5.1.16). Catalysed by acetylornithine deacetylase: M666_02665.
L-Glutamate <=> Ammonia. L-Glutamate + NAD+ + H2O <=> 2-Oxoglutarate + Ammonia + NADH + H+ (R00243, EC 1.4.1.3). Catalysed by glutamate dehydrogenase (NAD(P)+): M666_02830.
L-Glutamate <=> Ammonia. L-Glutamate + NADP+ + H2O <=> 2-Oxoglutarate + Ammonia + NADPH + H+ (R00248, EC 1.4.1.3, 1.4.1.4). Catalysed by glutamate dehydrogenase (NAD(P)+): M666_02830; glutamate dehydrogenase (NADP+): M666_03780.
L-Glutamine => Ammonia. L-Glutamine + H2O <=> L-Glutamate + Ammonia (R00256, EC 3.5.1.2, 6.3.5.5). Catalysed by glutaminase: M666_11585; carbamoyl-phosphate synthase large subunit: M666_18155; carbamoyl-phosphate synthase small subunit: M666_00880.
2-Oxoglutarate => L-Glutamate. L-Aspartate + 2-Oxoglutarate <=> Oxaloacetate + L-Glutamate (R00355, EC 2.6.1.1). Catalysed by aspartate aminotransferase: M666_08880, M666_08600.
